Carotenoid biosynthesis in an organism or community that the file does not name
Subsystem of FNEB6-bin-10 (celawson87/reverseEcology), a genome-scale metabolic model of an organism or community that the file does not name. It holds 3 reactions and 2 genes.
The model file names no subsystems; reactions are grouped by the subsystem or pathway that their identifiers have in BiGG, VMH, KEGG or MetaCyc, so a group may be only a fragment of its pathway.

1. Geranylgeranyl diphosphate geranylgeranyl diphosphate geranylgeranyltransferase (rxn01489_c), EC 2.5.1.32, 2.5.1.99
   2 Geranylgeranyl diphosphate => PPi + H+ + Prephytoene diphosphate  (cytosol)
   Genes: FNEB6-bin-10_CDS_13229 or FNEB6-bin-10_CDS_11754

2. prephytoene diphosphate geranylgeranyl diphosphate geranylgeranyltransferase (rxn02945_c), EC 2.5.1.32
   Prephytoene diphosphate => PPi + H+ + 15-cis-Phytoene  (cytosol)
   Genes: FNEB6-bin-10_CDS_13229 or FNEB6-bin-10_CDS_11754

3. prephytoene diphosphate geranylgeranyl diphosphate geranylgeranyltransferase (rxn05031_c), EC 2.5.1.32
   Prephytoene diphosphate => PPi + H+ + Phytoene  (cytosol)
   Genes: FNEB6-bin-10_CDS_11754 or FNEB6-bin-10_CDS_13229

Genes: FNEB6-bin-10_CDS_13229, FNEB6-bin-10_CDS_11754